Cysteine and methionine metabolism in an organism or community that the file does not name
Subsystem of iJV803_M_album_BG8_GEM (juanvillada/iJV803), a genome-scale metabolic model of an organism or community that the file does not name. It holds 25 reactions and 25 genes.
The model file names no subsystems; reactions are grouped by the subsystem or pathway that their identifiers have in BiGG, VMH, KEGG or MetaCyc, so a group may be only a fragment of its pathway.

1. serine O-acetyltransferase, EC 2.3.1.30
   Acetyl-CoA-c + L-Serine-c => CoA-c + O-Acetyl-L-serine-c  (cytosol)
   Genes: Malb_2204 or Malb_474

2. O3-Acetyl-L-serine acetate-lyase (adding hydrogen sulfide), EC 2.5.1.47, 2.5.1.65
   O-Acetyl-L-serine-c + H2S-c => L-Cysteine-c + Acetate-e  (cytosol)
   Genes: Malb_928

3. Acetyl-CoA:L-homoserine O-acetyltransferase, EC 2.3.1.31
   Acetyl-CoA-c + L-Homoserine-c => CoA-c + O-Acetyl-L-homoserine-c  (cytosol)
   Genes: Malb_2374

4. O-Acetyl-L-homoserine acetate-lyase (adding methanethiol)
   H2S2O3-e + trdrd-c + O-Acetyl-L-homoserine-c => H-e + Acetate-e + Sulfite-c + trdox-c + Homocysteine-c  (cytosol)
   Genes: Malb_3865

5. 3-Mercaptolactate:NAD+ oxidoreductase, EC 1.1.1.27
   NAD-c + 3-Mercaptolactate-c <=> H-e + NADH-c + Mercaptopyruvate-c  (cytosol)
   Genes: Malb_1451

6. S-Adenosyl-L-methionine carboxy-lyase, EC 4.1.1.50
   H-e + Adenosyl-L-methionine-c => CO2-e + Adenosylmethioninamine-c  (cytosol)
   Genes: Malb_1458

7. S-Adenosylmethioninamine:putrescine 3-aminopropyltransferase, EC 2.5.1.16
   Putrescine-c + Adenosylmethioninamine-c => H-e + 5-Methylthioadenosine-c + Spermidine-c  (cytosol)
   Genes: Malb_1463 or Malb_3282

8. 5'-Methylthioadenosine:orthophosphate, EC 2.4.2.28
   Phosphate-e + 5-Methylthioadenosine-c <=> methylthioribose-1-phosphate-c + Adenine-c  (cytosol)
   Genes: Malb_2504

9. 5-Methylthio-5-deoxy-D-ribose-1-phosphate ketol-isomerase, EC 5.3.1.23
   methylthioribose-1-phosphate-c <=> methylthioribulose-1-phosphate-c  (cytosol)
   Genes: Malb_4094

10. S-Methyl-5-thio-D-ribulose-1-phosphate hydro-lyase, EC 4.2.1.109
   methylthioribulose-1-phosphate-c => H2O-e + 2-3-diketo5-methylthio-1-phosphopentane-c  (cytosol)
   Genes: Malb_1607

11. 2,3-diketo-5-methylthiopentyl-1-phosphate enolase, EC 3.1.3.77, 5.3.2.5
   2-3-diketo5-methylthio-1-phosphopentane-c <=> 2-Hydroxy-3-keto-5-methylthiopentenyl-1-phosphate-c  (cytosol)
   Genes: Malb_1276

12. 2-hydroxy-3-keto-5-methylthiopentenyl-1-phosphate phophatase, EC 3.1.3.77, 3.1.3.87
   H2O-e + 2-Hydroxy-3-keto-5-methylthiopentenyl-1-phosphate-c => Phosphate-e + 1-2-dihydroxy-3-keto-5-methylthiopentene-c  (cytosol)
   Genes: Malb_1276

13. 1,2-dihydroxy-5-(methylthio)pent-1-en-3-one:oxygen oxidoreductase, EC 1.13.11.54
   O2-e + 1-2-dihydroxy-3-keto-5-methylthiopentene-c => 2 H-e + Formate-e + 4-methylthio-2-oxobutyrate-c  (cytosol)
   Genes: Malb_1398

14. 2-keto-4-methylthiobutyrate transamination, EC 2.6.1.5, 2.6.1.57
   L-Glutamate-c + 4-methylthio-2-oxobutyrate-c => L-Methionine-c + 2-Oxoglutarate-c  (cytosol)

15. 5-Methyltetrahydropteroyltri-L-glutamate:L-homocysteine, EC 2.1.1.14
   5-Methyltetrahydropteroyltri-L-glutamate-c + Homocysteine-c <=> L-Methionine-c + Tetrahydropteroyltri-L-glutamate-c  (cytosol)
   Genes: Malb_507

16. ATP:L-methione S-adenosyltransferase, EC 2.5.1.6
   ATP-c + H2O-e + L-Methionine-c => PPi-e + H-e + Phosphate-e + Adenosyl-L-methionine-c  (cytosol)
   Genes: Malb_3994 or Malb_723

17. L-methionine:oxidized-thioredoxin S-oxidoreductase, EC 1.8.4.13, 1.8.4.14
   H2O-e + L-Methionine-c + trdox-c <=> trdrd-c + L-Methionine-S-oxide-c  (cytosol)
   Genes: Malb_117 or Malb_2735

18. 5-Methyltetrahydrofolate:L-homocysteine S-methyltransferase, EC 2.1.1.13
   5-Methyltetrahydrofolate-c + Homocysteine-c <=> L-Methionine-c + Tetrahydrofolate-c  (cytosol)
   Genes: Malb_433

19. S-Adenosyl-L-homocysteine hydrolase, EC 3.3.1.1
   H2O-e + Adenosyl-homocysteine-c <=> Homocysteine-c + Adenosine-c  (cytosol)
   Genes: Malb_3845 or Malb_582

20. O-Succinyl-L-homoserine succinate-lyase (adding cysteine), EC 2.5.1.48, 4.3.1.-
   H2O-e + O-Succinyl-L-homoserine-c => H-e + NH3-e + Succinate-c + 2-Oxobutyrate-c  (cytosol)

21. 3-Mercaptopyruvate:cyanide sulfurtransferase, EC 2.8.1.2
   Sulfite-c + Mercaptopyruvate-c <=> Pyruvate-c + H2S2O3-e  (cytosol)
   Genes: Malb_712

22. 3-sulfolactate bisulfite-lyase, EC 4.4.1.24
   3-Sulfolactate-c <=> Pyruvate-c + Sulfite-c  (cytosol)
   Genes: Malb_1152

23. O-Acetyl-L-homoserine acetate-lyase (adding methanethiol), EC 2.5.1.49, 4.2.99.10
   H2S-c + O-Acetyl-L-homoserine-c => Acetate-e + Homocysteine-c  (cytosol)
   Genes: Malb_3865

24. Succinyl-CoA:L-homoserine O-succinyltransferase, EC 2.3.1.46
   Succinyl-CoA-c + L-Homoserine-c => CoA-c + O-Succinyl-L-homoserine-c  (cytosol)
   Genes: Malb_2701

25. O-Succinyl-L-homoserine succinate-lyase (adding cysteine), EC 2.5.1.-, 2.5.1.48
   H2S-c + O-Succinyl-L-homoserine-c => Succinate-c + Homocysteine-c  (cytosol)
   Genes: Malb_3865